L-leucine biosynthesis in an organism or community that the file does not name
Subsystem of SGB_006 (petemeng/metagenomics-best-practices), a genome-scale metabolic model of an organism or community that the file does not name. It holds 11 reactions and 8 genes.

- NAD + D-erythro-3-Methylmalate -> CO2 + NADH + 2-Oxobutyrate in the cytosol. (2R,3S)-3-methylmalate:NAD+ oxidoreductase (EC 1.1.1.85), encoded by SGB_006__k141_14919_2 or SGB_006__k141_7650_2.
- 2-Oxoglutarate + L-Leucine <-> L-Glutamate + 4MOP in the cytosol. L-Leucine:2-oxoglutarate aminotransferase (EC 2.6.1.6, 2.6.1.42), encoded by SGB_006__k141_12760_2 or SGB_006__k141_36432_2 or SGB_006__k141_54292_2.
- 2-Oxoglutarate + L-Valine <-> L-Glutamate + 3-Methyl-2-oxobutanoate in the cytosol. L-Valine:2-oxoglutarate aminotransferase (EC 2.6.1.6, 2.6.1.42), encoded by SGB_006__k141_12760_2 or SGB_006__k141_36432_2 or SGB_006__k141_54292_2.
- 2-Oxoglutarate + L-Isoleucine <-> L-Glutamate + 3MOP in the cytosol. L-Isoleucine:2-oxoglutarate aminotransferase (EC 2.6.1.6, 2.6.1.42), encoded by SGB_006__k141_12760_2 or SGB_006__k141_36432_2 or SGB_006__k141_54292_2.
- H2O + Acetyl-CoA + 3-Methyl-2-oxobutanoate -> H+ + CoA + 2-Isopropylmalate in the cytosol. acetyl-CoA:3-methyl-2-oxobutanoate C-acetyltransferase (thioester-hydrolysing, carboxymethyl-forming) (EC 2.3.3.13), encoded by SGB_006__k141_7650_3.
- 2-Isopropylmalate <-> H2O + 2-Isopropylmaleate in the cytosol. 2-Isopropylmalate hydro-lyase (EC 4.2.1.33), encoded by SGB_006__k141_17181_2 and SGB_006__k141_17181_3.
- 3-Isopropylmalate <-> H2O + 2-Isopropylmaleate in the cytosol. 3-Isopropylmalate hydro-lyase (EC 4.2.1.33), encoded by SGB_006__k141_17181_2 and SGB_006__k141_17181_3.
- 2-Isopropylmalate <-> 3-Isopropylmalate in the cytosol. 3-isopropylmalate dehydratase (EC 4.2.1.33), encoded by SGB_006__k141_17181_2 and SGB_006__k141_17181_3.
- NAD + 3-Isopropylmalate <-> H+ + NADH + 2-isopropyl-3-oxosuccinate in the cytosol. 3-Isopropylmalate:NAD+ oxidoreductase (EC 1.1.1.85), encoded by SGB_006__k141_14919_2 or SGB_006__k141_7650_2.
- H+ + 2-isopropyl-3-oxosuccinate -> CO2 + 4MOP in the cytosol. 2-Oxo-4-methyl-3-carboxypentanoate decarboxylation (EC 1.1.1.85), no gene assigned.
- NAD + 3-Isopropylmalate -> CO2 + NADH + 4MOP in the cytosol. 3-isopropylmalate dehydrogenase (EC 1.1.1.85), encoded by SGB_006__k141_14919_2 or SGB_006__k141_7650_2.

Genes: SGB_006__k141_14919_2, SGB_006__k141_7650_2, SGB_006__k141_12760_2, SGB_006__k141_36432_2, SGB_006__k141_54292_2, SGB_006__k141_7650_3, SGB_006__k141_17181_2, SGB_006__k141_17181_3